One subsystem of 979627.3 (emmamglass/ProbioticsAndWomensHealth), a genome-scale metabolic model of Lachnoanaerobaculum orale: 8 reactions and 11 genes.
The model file names no subsystems; reactions are grouped by the subsystem or pathway that their identifiers have in BiGG, VMH, KEGG or MetaCyc, so a group may be only a fragment of its pathway.
Gene identifiers with a prefix, such as lua:D4A81_02640, appear to be sequence matches in KEGG and can belong to other species.

reaction | equation | compartment | EC | gene rule | PMID
ATP:propanoate phosphotransferase | Propionate + ATP ⇌ Propionyl phosphate + ADP | cytosol | 2.7.2.1, 2.7.2.15 | lua:D4A81_02640 | -
PTAALT-RXN | Phosphate + Propionyl-CoA ⇌ CoA + Propionyl phosphate | cytosol | 2.3.1.-, 2.3.1.222, 2.3.1.8 | lua:D4A81_02635 | -
Glycerone-Phosphate Phosphate-Lyase (Methylglyoxal-Forming) | Glycerone-phosphate → 2-Oxopropanal + Phosphate | cytosol | 4.2.3.3 | lua:D4A81_10485 or lua:D4A81_05350 | -
Lactoyl-CoA hydro-lyase | Lactoyl-CoA ⇌ Acrylyl-CoA + H2O | cytosol | 4.2.1.54 | cbn:CbC4_1682 or fnf:BSQ88_08505 | -
Propane-1,2-diol:NAD+ oxidoreductase | 1,2-Propanediol + NAD ⇌ L-Lactaldehyde + NADH + H+ | cytosol | 1.1.1.77 | lua:D4A81_01720 | -
2-Hydroxybutyrate:NAD+ oxidoreductase | 2-Hydroxybutyrate + NAD ⇌ 2-Oxobutyrate + NADH + H+ | cytosol | 1.1.1.27 | lua:D4A81_03320 | -
2-Oxobutanoate formate lyase | CoA + 2-Oxobutyrate ⇌ Propionyl-CoA + Formate | cytosol | 2.3.1.-, 2.3.1.54 | lua:D4A81_06730 | -
Acetoacetyl-CoA:acetate CoA-transferase | Acetate + Acetoacetyl-CoA ⇌ Acetyl-CoA + Acetoacetate | cytosol | 2.8.3.-, 2.8.3.8 | lua:D4A81_11735 or lua:D4A81_11740 | -

Genes: lua:D4A81_02640, lua:D4A81_10485, lua:D4A81_05350, cbn:CbC4_1682, fnf:BSQ88_08505, lua:D4A81_01720, lua:D4A81_03320, lua:D4A81_11735, lua:D4A81_11740, lua:D4A81_06730, lua:D4A81_02635

Subsystem: Propanoate metabolism